34062.31 (emmamglass/Bacterial_Pathogens_GENRE_Database): Fructose and mannose metabolism
Organism: Faucicola osloensis
5 reactions and 6 genes.
The model file names no subsystems; reactions are grouped by the subsystem or pathway that their identifiers have in BiGG, VMH, KEGG or MetaCyc, so a group may be only a fragment of its pathway.
Gene identifiers with a prefix, such as lzh:D1B17_12095, appear to be sequence matches in KEGG and can belong to other species.

1. Protein-N(pai)-phosphohistidine:sugar N(pai)-phosphotransferase (rxn15351_c), EC 2.7.1.69
   beta-D-Mannose + Protein N-pros-phosphohistidine <=> D-mannose-6-phosphate + Protein histidine  (cytosol)
   Genes: lzh:D1B17_12095

2. D-Mannose 6-phosphate 1,6-phosphomutase (rxn32754_c), EC 5.4.2.8
   D-Mannose1-phosphate <=> D-mannose-6-phosphate  (cytosol)
   Genes: mos:AXE82_09875

3. Mannose-1-Phosphate Guanylyltransferase (rxn33633_c), EC 2.7.7.13
   D-Mannose1-phosphate + GTP => GDP-mannose + PPi  (cytosol)
   Genes: ful:C4N20_04100 or nja:NSJP_0212

4. D-Allose-6-Phosphate Aldose-Ketose-Isomerase (rxn08113_c), EC 5.3.1.-
   D-Allose 6-phosphate <=> Allulose 6-phosphate  (cytosol)
   Genes: dfg:B0537_15720

5. D-Fructose 1-phosphate D-glyceraldehyde-3-phosphate-lyase (rxn38459_c), EC 4.1.2.13
   D-fructose-1-phosphate <=> Glycerone-phosphate + D-Glyceraldehyde  (cytosol)
   Genes: mos:AXE82_01010